Xenobiotics metabolism in Homo sapiens
Subsystem of blankName (saracardoso/Metabolic_Models), a genome-scale metabolic model of Homo sapiens. It holds 122 reactions and 98 genes.

reaction | equation | compartment | EC | gene rule | PMID
MAR06992 | benzo[a]pyrene + H+ + NADPH + O2 → benzo[a]pyrene-9,10-oxide + H2O + NADP+ | cytosol | 1.14.14.1 | CYP3A43 or CYP3A5 or CYP2C18 or CYP1B1 or CYP2C9 or CYP2C8 or CYP1A1 or CYP3A4 or CYP3A7 or CYP2C19 or CYP3A7-CYP3A51P | -
MAR06997 | benzo[a]pyrene-9,10-oxide → 9-hydroxybenzo[a]pyrene | cytosol | - | - | -
MAR07000 | 9-hydroxybenzo[a]pyrene + H+ + NADPH + O2 → 9-hydroxybenzo[a]pyrene-4,5-oxide + H2O + NADP+ | cytosol | 1.14.14.1 | CYP3A43 or CYP3A5 or CYP2C18 or CYP1B1 or CYP2C9 or CYP2C8 or CYP1A1 or CYP3A4 or CYP3A7 or CYP2C19 or CYP3A7-CYP3A51P | -
MAR06993 | benzo[a]pyrene + H+ + NADPH + O2 → benzo[a]pyrene-7,8-oxide + H2O + NADP+ | cytosol | 1.14.14.1 | CYP3A43 or CYP3A5 or CYP2C18 or CYP1B1 or CYP2C9 or CYP2C8 or CYP1A1 or CYP3A4 or CYP3A7 or CYP2C19 or CYP3A7-CYP3A51P | -
MAR06996 | benzo[a]pyrene-7,8-oxide + H2O ⇌ benzo[a]pyrene-7,8-diol | cytosol | 3.3.2.9 | EPHX1 | -
MAR06998 | benzo[a]pyrene-7,8-diol + GSH + H+ → 7,8-dihydro-7-hydroxy-8-S-glutathionyl-benzo[a]pyrene + H2O | cytosol | 2.5.1.18 | MGST1 or GSTO2 or GSTP1 or MGST2 or GSTT2 or GSTM1 or GSTM5 or GSTM3 or MGST3 or GSTO1 or GSTM4 or GSTA4 or GSTA3 or GSTA5 or GSTK1 or GSTM2 or GSTA1 or GSTA2 | -
MAR06999 | benzo[a]pyrene-7,8-diol + H+ + NADPH + O2 → benzo[a]pyrene-7,8-dihydrodiol-9,10-oxide + H2O + NADP+ | cytosol | 1.14.14.1 | CYP3A43 or CYP3A5 or CYP2C18 or CYP1B1 or CYP2C9 or CYP2C8 or CYP1A1 or CYP3A4 or CYP3A7 or CYP2C19 or CYP3A7-CYP3A51P | -
MAR06994 | benzo[a]pyrene + H+ + NADPH + O2 → benzo[a]pyrene-4,5-oxide + H2O + NADP+ | cytosol | 1.14.14.1 | CYP3A43 or CYP3A5 or CYP2C18 or CYP1B1 or CYP2C9 or CYP2C8 or CYP1A1 or CYP3A4 or CYP3A7 or CYP2C19 or CYP3A7-CYP3A51P | -
MAR06995 | 4,5-dihydro-4-hydroxy-5-S-glutathionyl-benzo[a]pyrene ⇌ benzo[a]pyrene-4,5-oxide + GSH + H+ | cytosol | 2.5.1.18 | MGST1 or GSTO2 or GSTP1 or MGST2 or GSTT2 or GSTM1 or GSTM5 or GSTM3 or MGST3 or GSTO1 or GSTM4 or GSTA4 or GSTA3 or GSTA5 or GSTK1 or GSTM2 or GSTA1 or GSTA2 | -
MAR07003 | (1R,2S)-naphthalene 1,2-oxide + GSH → (1R)-hydroxy-(2R)-glutathionyl-1,2-dihydronaphthalene + H+ | cytosol | 2.5.1.18 | MGST1 or GSTO2 or GSTP1 or MGST2 or GSTT2 or GSTM1 or GSTM5 or GSTM3 or MGST3 or GSTO1 or GSTM4 or GSTA4 or GSTA3 or GSTA5 or GSTK1 or GSTM2 or GSTA1 or GSTA2 | -
MAR07013 | (1S,2R)-naphthalene 1,2-oxide + GSH → (1S)-hydroxy-(2S)-glutathionyl-1,2-dihydronaphthalene + H+ | cytosol | 2.5.1.18 | MGST1 or GSTO2 or GSTP1 or MGST2 or GSTT2 or GSTM1 or GSTM5 or GSTM3 or MGST3 or GSTO1 or GSTM4 or GSTA4 or GSTA3 or GSTA5 or GSTK1 or GSTM2 or GSTA1 or GSTA2 | -
MAR07022 | aflatoxin B1-exo-8,9-epoxide + GSH + H+ → aflatoxin B1-exo-8,9-epoxide-GSH | cytosol | 2.5.1.18 | MGST1 or GSTO2 or GSTP1 or MGST2 or GSTT2 or GSTM1 or GSTM5 or GSTM3 or MGST3 or GSTO1 or GSTM4 or GSTA4 or GSTA3 or GSTA5 or GSTK1 or GSTM2 or GSTA1 or GSTA2 | -
MAR07029 | GSH + trichloroethene → hydrochloride + S-(1,2-dichlorovinyl)glutathione | cytosol | 2.5.1.18 | MGST1 or GSTO2 or GSTP1 or MGST2 or GSTT2 or GSTM1 or GSTM5 or GSTM3 or MGST3 or GSTO1 or GSTM4 or GSTA4 or GSTA3 or GSTA5 or GSTK1 or GSTM2 or GSTA1 or GSTA2 | -
MAR07041 | bromobenzene-3,4-oxide + GSH + H+ → 3,4-dihydro-3-hydroxy-4-S-glutathionyl bromobenzene | cytosol | 2.5.1.18 | MGST1 or GSTO2 or GSTP1 or MGST2 or GSTT2 or GSTM1 or GSTM5 or GSTM3 or MGST3 or GSTO1 or GSTM4 or GSTA4 or GSTA3 or GSTA5 or GSTK1 or GSTM2 or GSTA1 or GSTA2 | -
MAR07050 | bromobenzene-2,3-oxide + GSH + H+ → 2,3-dihydro-2-S-glutathionyl-3-hydroxy bromobenzene | cytosol | 2.5.1.18 | MGST1 or GSTO2 or GSTP1 or MGST2 or GSTT2 or GSTM1 or GSTM5 or GSTM3 or MGST3 or GSTO1 or GSTM4 or GSTA4 or GSTA3 or GSTA5 or GSTK1 or GSTM2 or GSTA1 or GSTA2 | -
MAR07079 | 1-nitronaphthalene-5,6-oxide + GSH + H+ → 1-nitro-5-hydroxy-6-glutathionyl-5,6-dihydronaphthalene | cytosol | 2.5.1.18 | MGST1 or GSTO2 or GSTP1 or MGST2 or GSTT2 or GSTM1 or GSTM5 or GSTM3 or MGST3 or GSTO1 or GSTM4 or GSTA4 or GSTA3 or GSTA5 or GSTK1 or GSTM2 or GSTA1 or GSTA2 | -
MAR07080 | 1-nitronaphthalene-5,6-oxide + GSH + H+ → 1-nitro-5-glutathionyl-6-hydroxy-5,6-dihydronaphthalene | cytosol | 2.5.1.18 | MGST1 or GSTO2 or GSTP1 or MGST2 or GSTT2 or GSTM1 or GSTM5 or GSTM3 or MGST3 or GSTO1 or GSTM4 or GSTA4 or GSTA3 or GSTA5 or GSTK1 or GSTM2 or GSTA1 or GSTA2 | -
MAR07083 | 1-nitronaphthalene-7,8-oxide + GSH + H+ → 1-nitro-7-hydroxy-8-glutathionyl-7,8-dihydronaphthalene | cytosol | 2.5.1.18 | MGST1 or GSTO2 or GSTP1 or MGST2 or GSTT2 or GSTM1 or GSTM5 or GSTM3 or MGST3 or GSTO1 or GSTM4 or GSTA4 or GSTA3 or GSTA5 or GSTK1 or GSTM2 or GSTA1 or GSTA2 | -
MAR07084 | 1-nitronaphthalene-7,8-oxide + GSH + H+ → 1-nitro-7-glutathionyl-8-hydroxy-7,8-dihydronaphthalene | cytosol | 2.5.1.18 | MGST1 or GSTO2 or GSTP1 or MGST2 or GSTT2 or GSTM1 or GSTM5 or GSTM3 or MGST3 or GSTO1 or GSTM4 or GSTA4 or GSTA3 or GSTA5 or GSTK1 or GSTM2 or GSTA1 or GSTA2 | -
MAR07089 | 2,2-dichloroacetaldehyde + GSH + H+ → S-(2,2-dichloro-1-hydroxy)ethyl glutathione | cytosol | 2.5.1.18 | MGST1 or GSTO2 or GSTP1 or MGST2 or GSTT2 or GSTM1 or GSTM5 or GSTM3 or MGST3 or GSTO1 or GSTM4 or GSTA4 or GSTA3 or GSTA5 or GSTK1 or GSTM2 or GSTA1 or GSTA2 | -
MAR07100 | 2-bromoacetaldehyde + GSH → 2 H+ + hydrobromic acid + S-(formylmethyl)glutathione | cytosol | 2.5.1.18 | MGST1 or GSTO2 or GSTP1 or MGST2 or GSTT2 or GSTM1 or GSTM5 or GSTM3 or MGST3 or GSTO1 or GSTM4 or GSTA4 or GSTA3 or GSTA5 or GSTK1 or GSTM2 or GSTA1 or GSTA2 | - Closed in the default model.
MAR07106 | 3 H+ + S-(formylmethyl)glutathione → S-(2-hydroxyethyl)glutathione | cytosol | - | - | - Closed in the default model.
MAR07103 | 1,2-dibromoethane + GSH → glutathione episulfonium ion + 2 H+ + 2 hydrobromic acid | cytosol | - | MGST1 or GSTO2 or GSTP1 or MGST2 or GSTT2 or GSTT2B or GSTM1 or GSTM5 or GSTM3 or MGST3 or GSTO1 or GSTM4 or GSTA4 or GSTA3 or GSTA5 or GSTK1 or GSTM2 or GSTA1 or GSTA2 | -
MAR07104 | glutathione episulfonium ion + H2O → S-(2-hydroxyethyl)glutathione | cytosol | - | - | -
MAR07001 | H+ + NADPH + naphthalene + O2 → (1R,2S)-naphthalene 1,2-oxide + H2O + NADP+ | cytosol | 1.14.14.1 | CYP3A43 or CYP3A5 or CYP2C18 or CYP1B1 or CYP2C9 or CYP2C8 or CYP1A1 or CYP3A4 or CYP3A7 or CYP2C19 or CYP3A7-CYP3A51P | - Closed in the default model.
MAR07004 | (1R,2S)-naphthalene 1,2-oxide + H2O → 1,2-dihydronaphthalene-1,2-diol | cytosol | 3.3.2.9 | EPHX1 | -
MAR07005 | 1,2-dihydronaphthalene-1,2-diol + NADP+ → H+ + NADPH + naphthalene-1,2-diol | cytosol | 1.3.1.20 | DHDH or AKR1C2 or AKR1C1 or AKR1C3 or AKR1C4 | -
MAR07006 | naphthalene-1,2-diol → 1,2-naphthoquinone + 2 H+ | cytosol | - | - | -
MAR07007 | 1,2-dihydronaphthalene-1,2-diol + H+ + NADPH + O2 → 1,2-dihydroxy-3,4-epoxy-1,2,3,4-tetrahydronaphthalene + H2O + NADP+ | cytosol | - | - | -
MAR07008 | (1R,2S)-naphthalene 1,2-oxide → 1-naphthol | cytosol | - | - | -
MAR07009 | 1-naphthol + H+ + NADPH + O2 → 1,4-dihydroxynaphthalene + H2O + NADP+ | cytosol | - | - | -
MAR07010 | 1,4-dihydroxynaphthalene → 1,4-naphthoquinone + 2 H+ | cytosol | - | - | -
MAR07011 | (1R,2S)-naphthalene 1,2-oxide → 2-naphthol | cytosol | - | - | - Closed in the default model.
MAR07012 | 2-naphthol + H+ + NADPH + O2 → H2O + NADP+ + naphthalene-1,2-diol | cytosol | - | - | - Closed in the default model.
MAR07002 | H+ + NADPH + naphthalene + O2 → (1S,2R)-naphthalene 1,2-oxide + H2O + NADP+ | cytosol | 1.14.14.1 | CYP3A43 or CYP3A5 or CYP2C18 or CYP1B1 or CYP2C9 or CYP2C8 or CYP1A1 or CYP3A4 or CYP3A7 or CYP2C19 or CYP3A7-CYP3A51P | -
MAR07014 | (1S,2R)-naphthalene 1,2-oxide + H2O → 1,2-dihydronaphthalene-1,2-diol | cytosol | 3.3.2.9 | EPHX1 | -
MAR07015 | (1S,2R)-naphthalene 1,2-oxide → 1-naphthol | cytosol | - | - | - Closed in the default model.
MAR07016 | (1S,2R)-naphthalene 1,2-oxide → 2-naphthol | cytosol | - | - | - Closed in the default model.
MAR07017 | aflatoxin B1 + H+ + NADPH + O2 → aflatoxin Q1 + H2O + NADP+ | cytosol | 1.14.14.1 | CYP3A43 or CYP3A5 or CYP2C18 or CYP1B1 or CYP2C9 or CYP2C8 or CYP1A1 or CYP3A4 or CYP3A7 or CYP2C19 | -
MAR07018 | aflatoxin B1 + H+ + NADPH + O2 → aflatoxin M1 + H2O + NADP+ | cytosol | 1.14.14.1 | CYP1A2 | -
MAR07019 | aflatoxin M1 + H+ + NADPH + O2 ⇌ aflatoxin M1-8,9-epoxide + H2O + NADP+ | cytosol | 1.14.14.1 | CYP3A43 or CYP3A5 or CYP2C18 or CYP1B1 or CYP2C9 or CYP2C8 or CYP1A1 or CYP3A4 or CYP3A7 or CYP2C19 | -
MAR07020 | aflatoxin B1 + H+ + NADPH + O2 → aflatoxin B1-endo-8,9-epoxide + H2O + NADP+ | cytosol | 1.14.14.1 | CYP1A2 | -
MAR07021 | aflatoxin B1 + H+ + NADPH + O2 → aflatoxin B1-exo-8,9-epoxide + H2O + NADP+ | cytosol | 1.14.14.1 | CYP3A43 or CYP3A5 or CYP2C18 or CYP1B1 or CYP2C9 or CYP2C8 or CYP1A1 or CYP3A4 or CYP3A7 or CYP2C19 or CYP3A7-CYP3A51P | - Closed in the default model.
MAR07023 | aflatoxin B1-exo-8,9-epoxide + H2O → aflatoxin B1 diol | cytosol | 3.3.2.9 | EPHX1 | -
MAR07024 | aflatoxin B1 diol → aflatoxin B1 dialdehyde + H+ | cytosol | - | - | -
MAR07025 | aflatoxin B1 dialdehyde + 2 H+ → 1,2,3,4-tetrahydro-alpha,7-dihydroxy-beta-(hydroxymethyl)-9-methoxy-3,4-dioxocyclopenta[c][1]benzopyran-6-propanal | cytosol | 1.1.1.11 | AKR7A2 or AKR7A3 | -
MAR07026 | 1,2,3,4-tetrahydro-alpha,7-dihydroxy-beta-(hydroxymethyl)-9-methoxy-3,4-dioxocyclopenta[c][1]benzopyran-6-propanal + 3 H+ → 6-[2,3-dihydroxy-1-(hydroxymethyl)propyl]-1,2-dihydro-7-hydroxy-9-methoxy-cyclopenta[c][1]benzopyran-3,4-dione | cytosol | 1.1.1.11 | AKR7A2 or AKR7A3 | -
MAR07027 | aflatoxin B1 dialdehyde + 2 H+ → alpha-(1,2-dihydroxyethyl)-1,2,3,4-tetrahydro-7-hydroxy-9-methoxy-3,4-dioxocyclopenta[c][1]benzopyran-6-acetaldehyde | cytosol | 1.1.1.11 | AKR7A2 or AKR7A3 | - Closed in the default model.
MAR07028 | alpha-(1,2-dihydroxyethyl)-1,2,3,4-tetrahydro-7-hydroxy-9-methoxy-3,4-dioxocyclopenta[c][1]benzopyran-6-acetaldehyde + 3 H+ → 6-[2,3-dihydroxy-1-(hydroxymethyl)propyl]-1,2-dihydro-7-hydroxy-9-methoxy-cyclopenta[c][1]benzopyran-3,4-dione | cytosol | 1.1.1.11 | AKR7A2 or AKR7A3 | - Closed in the default model.
MAR07030 | H+ + NADPH + O2 + trichloroethene → H2O + NADP+ + TAG epoxide | cytosol | 1.14.14.1 | CYP3A43 or CYP3A5 or CYP2C18 or CYP1B1 or CYP2C9 or CYP2C8 or CYP1A1 or CYP3A4 or CYP3A7 or CYP2C19 or CYP3A7-CYP3A51P | -
MAR07031 | TAG epoxide → dichloroacetyl chloride | cytosol | - | - | -
MAR07032 | dichloroacetyl chloride + 2 NADPH + O2 → chloride + dichloroacetate + H2O + 2 NADP+ | cytosol | - | - | -
MAR07033 | H+ + NADPH + O2 + trichloroethene → chloral + H2O + NADP+ | cytosol | 1.14.14.1 | CYP3A43 or CYP3A5 or CYP2C18 or CYP1B1 or CYP2C9 or CYP2C8 or CYP1A1 or CYP3A4 or CYP3A7 or CYP2C19 or CYP3A7-CYP3A51P | -
MAR07034 | chloral + H2O → chloral hydrate | cytosol | - | - | -
MAR07035 | chloral hydrate + NAD+ → 2 H+ + NADH + trichloroacetate | cytosol | 1.2.1.5 | ALDH3B1 or ALDH3A1 or ALDH3B2 or ALDH1A3 | - Closed in the default model.
MAR07037 | NADPH + trichloroacetate → chloride + dichloroacetate + NADP+ | cytosol | - | - | - Closed in the default model.
MAR07038 | chloral hydrate + H+ + NADH → H2O + NAD+ + trichloroethanol | cytosol | 1.1.1.1 | ADHFE1 or ADH6 or ADH1A or ADH7 or ADH1B or ADH5 or ADH4 or ADH1C | -
MAR07036 | H+ + 2 NADPH + 2 O2 + trichloroethanol → 3 H2O + 2 NADP+ + trichloroacetate | cytosol | 1.14.14.1 | CYP3A43 or CYP3A5 or CYP2C18 or CYP1B1 or CYP2C9 or CYP2C8 or CYP1A1 or CYP3A4 or CYP3A7 or CYP2C19 or CYP3A7-CYP3A51P | - Closed in the default model.
MAR07039 | trichloroethanol + UDP-glucuronate → H+ + trichloroethanol glucuronide + UDP | cytosol | 2.4.1.17 | UGT2B10 or UGT2A3 or UGT2B28 or UGT3A1 or UGT2B4 or UGT1A6 or UGT3A2 or UGT2B7 or UGT2A1 or UGT2B15 or UGT2B17 or UGT2B11 or UGT1A5 or UGT1A9 or UGT1A1 or UGT1A8 or UGT1A10 or UGT1A3 or UGT1A7 or UGT1A4 | -
MAR07040 | bromobenzene + H+ + NADPH + O2 → bromobenzene-3,4-oxide + H2O + NADP+ | cytosol | 1.14.14.1 | CYP3A43 or CYP3A5 or CYP2C18 or CYP1B1 or CYP2C9 or CYP2C8 or CYP1A1 or CYP3A4 or CYP3A7 or CYP2C19 or CYP3A7-CYP3A51P | -
MAR07042 | bromobenzene-3,4-oxide + H2O → bromobenzene-3,4-dihydrodiol | cytosol | 3.3.2.9 | EPHX1 | -
MAR07047 | bromobenzene-3,4-dihydrodiol → 4-bromocatechol + 2 H+ | cytosol | - | - | -
MAR07046 | 4-bromocatechol → 4-bromo-3,5-cyclohexadiene-1,2-dione + 2 H+ | cytosol | - | - | -
MAR07043 | bromobenzene-3,4-oxide → 4-bromophenol | cytosol | - | - | - Closed in the default model.
MAR07044 | 4-bromophenol + H+ + NADPH + O2 → 4-bromophenol-2,3-epoxide + H2O + NADP+ | cytosol | 1.14.14.1 | CYP2E1 | - Closed in the default model.
MAR07045 | 4-bromophenol-2,3-epoxide → 4-bromocatechol | cytosol | - | - | - Closed in the default model.
MAR07048 | bromobenzene + H+ + NADPH + O2 ⇌ bromobenzene-2,3-oxide + H2O + NADP+ | cytosol | 1.14.14.1 | CYP3A43 or CYP3A5 or CYP2C18 or CYP1B1 or CYP2C9 or CYP2C8 or CYP1A1 or CYP3A4 or CYP3A7 or CYP2C19 or CYP3A7-CYP3A51P | -
MAR07049 | 2-bromophenol ⇌ bromobenzene-2,3-oxide | cytosol | - | - | -
MAR07052 | 7,12-dimethylbenz[a]anthracene + H+ + NADPH + O2 → 1a,11b-dihydro-4,9-dimethylbenz[a]anthra[3,4-b]oxirene + H2O + NADP+ | cytosol | 1.14.14.1 | CYP1B1 | -
MAR07055 | 1a,11b-dihydro-4,9-dimethylbenz[a]anthra[3,4-b]oxirene + H2O → trans-3,4-dihydro-3,4-dihydroxy-7,12-dimethylbenz[a]anthracene | cytosol | 3.3.2.9 | EPHX1 | -
MAR07056 | H+ + NADPH + O2 + trans-3,4-dihydro-3,4-dihydroxy-7,12-dimethylbenz[a]anthracene → (1aalpha,2beta,3alpha,11calpha)-1a,2,3,11c-tetrahydro-6,11-dimethylbenzo[6,7]phenanthro[3,4-b]oxirene-2,3-diol + H2O + NADP+ | cytosol | 1.14.14.1 | CYP3A43 or CYP3A5 or CYP2C18 or CYP1B1 or CYP2C9 or CYP2C8 or CYP1A1 or CYP3A4 or CYP3A7 or CYP2C19 or CYP3A7-CYP3A51P | -
MAR07053 | 7,12-dimethylbenz[a]anthracene + H+ + NADPH + O2 → 7-hydroxymethyl-12-methylbenz[a]anthracene + H2O + NADP+ | cytosol | 1.14.14.1 | CYP3A43 or CYP3A5 or CYP2C18 or CYP1B1 or CYP2C9 or CYP2C8 or CYP1A1 or CYP3A4 or CYP3A7 or CYP2C19 | -
MAR07057 | 7-hydroxymethyl-12-methylbenz[a]anthracene + PAPS → 7-hydroxymethyl-12-methylbenz[a]anthracene sulfate + PAP | cytosol | 2.8.2.14 | SULT2A1 | -
MAR07054 | 7,12-dimethylbenz[a]anthracene + H+ + NADPH + O2 → 7,12-dimethylbenz[a]anthracene 5,6-oxide + H2O + NADP+ | cytosol | 1.14.14.1 | CYP3A43 or CYP3A5 or CYP2C18 or CYP1B1 or CYP2C9 or CYP2C8 or CYP1A1 or CYP3A4 or CYP3A7 or CYP2C19 or CYP3A7-CYP3A51P | -
MAR07058 | 7,12-dimethylbenz[a]anthracene 5,6-oxide + H2O → trans-5,6-dihydro-5,6-dihydroxy-7,12-dimethylbenz[a]anthracene | cytosol | 3.3.2.9 | EPHX1 | -
MAR07059 | 4-(n-nitrosomethylamino)-1-(3-pyridyl)-1-butanone + H+ + NADPH → 4-(methylnitrosamino)-1-(3-pyridyl)-1-butanol + NADP+ | cytosol | 1.1.1.146, 1.1.1.184, 1.3.1.20 | DHDH or HSD11B1 or AKR1C2 or CBR1 or CBR3 or AKR1C1 or AKR1C3 or AKR1C4 | -
MAR07063 | 4-(methylnitrosamino)-1-(3-pyridyl)-1-butanol + H+ + NADPH + O2 → 1-(methylnitrosoamino)-4-(3-pyridinyl)-1,4-butanediol + H2O + NADP+ | cytosol | - | CYP2A13 | -
MAR07073 | 1-(methylnitrosoamino)-4-(3-pyridinyl)-1,4-butanediol → 5-(3-pyridyl)-2-hydroxytetrahydrofuran + N-nitrosomethanamine | cytosol | - | - | -
MAR07074 | 5-(3-pyridyl)-2-hydroxytetrahydrofuran + NADPH + O2 → gamma-hydroxy-3-pyridinebutanoate + H2O + NADP+ | cytosol | - | - | -
MAR07064 | 4-(methylnitrosamino)-1-(3-pyridyl)-1-butanol + H+ + NADPH + O2 → alpha-[3-[(hydroxymethyl)nitrosoamino]propyl]-3-pyridinemethanol + H2O + NADP+ | cytosol | - | CYP2A13 | - Closed in the default model.
MAR07077 | alpha-[3-[(hydroxymethyl)nitrosoamino]propyl]-3-pyridinemethanol → alpha-[3-(nitrosoamino)propyl]-3-pyridinemethanol + formaldehyde | cytosol | - | - | - Closed in the default model.
MAR07075 | alpha-[3-(nitrosoamino)propyl]-3-pyridinemethanol → 1-(3-pyridinyl)-1,4-butanediol + nitrogen | cytosol | - | - | - Closed in the default model.
MAR07076 | 1-(3-pyridinyl)-1,4-butanediol + NADPH + O2 → gamma-hydroxy-3-pyridinebutanoate + 2 H+ + H2O + NADP+ | cytosol | - | - | - Closed in the default model.
MAR07065 | 4-(methylnitrosamino)-1-(3-pyridyl)-1-butanol + UDP-glucuronate → 4-(methylnitrosamino)-1-(3-pyridyl)-1-butanol glucuronide + UDP | cytosol | 2.4.1.17 | UGT2B10 or UGT2A3 or UGT2B28 or UGT3A1 or UGT2B4 or UGT1A6 or UGT3A2 or UGT2B7 or UGT2A1 or UGT2B15 or UGT2B17 or UGT2B11 or UGT1A5 or UGT1A9 or UGT1A1 or UGT1A8 or UGT1A10 or UGT1A3 or UGT1A7 or UGT1A4 | -
MAR07066 | 4-(methylnitrosamino)-1-(3-pyridyl)-1-butanol + UDP-glucuronate → NNAL-N-glucuronide + UDP | cytosol | 2.4.1.17 | UGT2B10 or UGT2A3 or UGT2B28 or UGT3A1 or UGT2B4 or UGT1A6 or UGT3A2 or UGT2B7 or UGT2A1 or UGT2B15 or UGT2B17 or UGT2B11 or UGT1A5 or UGT1A9 or UGT1A1 or UGT1A8 or UGT1A10 or UGT1A3 or UGT1A7 or UGT1A4 | -
MAR07067 | 4-(methylnitrosamino)-1-(3-pyridyl)-1-butanol + H+ + NADPH + O2 → 4-(methylnitrosamino)-1-(3-pyridyl-N-oxide)-1-butanol + H2O + NADP+ | cytosol | - | - | -
MAR07060 | 4-(n-nitrosomethylamino)-1-(3-pyridyl)-1-butanone + H+ + NADPH + O2 → 4-[(hydroxymethyl)nitrosoamino]-1-(3-pyridinyl)-1-butanone + H2O + NADP+ | cytosol | 1.14.14.1 | CYP3A43 or CYP3A5 or CYP2C18 or CYP1B1 or CYP2C9 or CYP2C8 or CYP1A1 or CYP3A4 or CYP3A7 or CYP2C19 or CYP3A7-CYP3A51P | -
MAR07068 | 4-[(hydroxymethyl)nitrosoamino]-1-(3-pyridinyl)-1-butanone → 4-(nitrosoamino)-1-(3-pyridinyl)-1-butanone + formaldehyde | cytosol | - | - | -
MAR07069 | 4-(nitrosoamino)-1-(3-pyridinyl)-1-butanone → 4-hydroxy-1-(3-pyridinyl)-1-butanone + nitrogen | cytosol | - | - | -
MAR07070 | 4-hydroxy-1-(3-pyridinyl)-1-butanone + NADPH + O2 → 3-succinoylpyridine + H+ + H2O + NADP+ | cytosol | - | - | -
MAR07061 | 4-(n-nitrosomethylamino)-1-(3-pyridyl)-1-butanone + H+ + NADPH + O2 → 4-hydroxy-4-(methylnitrosoamino)-1-(3-pyridinyl)-1-butanone + H2O + NADP+ | cytosol | 1.14.14.1 | CYP2D6 or CYP2E1 or CYP2A13 or CYP2A7 or CYP2A6 | - Closed in the default model.
MAR07071 | 4-hydroxy-4-(methylnitrosoamino)-1-(3-pyridinyl)-1-butanone → 4-oxo-1-(3-pyridyl)-1-butanone + N-nitrosomethanamine | cytosol | - | - | - Closed in the default model.
MAR07072 | 4-oxo-1-(3-pyridyl)-1-butanone + H+ + NADPH + O2 → 3-succinoylpyridine + H2O + NADP+ | cytosol | - | - | - Closed in the default model.
MAR07062 | 4-(n-nitrosomethylamino)-1-(3-pyridyl)-1-butanone + H+ + NADPH + O2 → 4-(methylnitrosamino)-1-(1-oxido-3-pyridinyl)-1-butanone + H2O + NADP+ | cytosol | - | - | -
MAR07078 | 1-nitronaphthalene + 2 H+ + NADPH + O2 → 1-nitronaphthalene-5,6-oxide + H2O + NADP+ | cytosol | 1.14.14.1 | CYP3A43 or CYP3A5 or CYP2C18 or CYP1B1 or CYP2C9 or CYP2C8 or CYP1A1 or CYP3A4 or CYP3A7 or CYP2C19 or CYP3A7-CYP3A51P | -
MAR07081 | 1-nitronaphthalene-5,6-oxide + H2O → 1-nitro-5,6-dihydroxy-dihydronaphthalene | cytosol | 3.3.2.9 | EPHX1 | -
MAR07082 | 1-nitronaphthalene + 2 H+ + NADPH + O2 → 1-nitronaphthalene-7,8-oxide + H2O + NADP+ | cytosol | 1.14.14.1 | CYP3A43 or CYP3A5 or CYP2C18 or CYP1B1 or CYP2C9 or CYP2C8 or CYP1A1 or CYP3A4 or CYP3A7 or CYP2C19 or CYP3A7-CYP3A51P | -
MAR07085 | 1-nitronaphthalene + 3 H+ → 1-nitrosonaphthalene + H2O | cytosol | - | - | -
MAR07086 | 1-nitrosonaphthalene + 2 H+ → N-hydroxy-1-aminonaphthalene | cytosol | - | - | -
MAR07087 | 2 H+ + N-hydroxy-1-aminonaphthalene → 1-naphthylamine + H2O | cytosol | - | - | -
MAR07088 | 1,1-dichloroethylene + H+ + NADPH + O2 → 2,2-dichloroacetaldehyde + H2O + NADP+ | cytosol | 1.14.14.1 | CYP3A43 or CYP3A5 or CYP2C18 or CYP1B1 or CYP2C9 or CYP2C8 or CYP1A1 or CYP3A4 or CYP3A7 or CYP2C19 or CYP3A7-CYP3A51P | -
MAR07090 | 2,2-dichloroacetaldehyde + H2O → 2,2-dichloro-1,1-ethanediol | cytosol | - | - | -
MAR07099 | 1,2-dibromoethane + NADPH + O2 → 2-bromoacetaldehyde + H2O + hydrobromic acid + NADP+ | cytosol | 1.14.14.1 | CYP2E1 | - Closed in the default model.
MAR07688 | PAPS + PNP → 4-nitrophenyl-sulfate + H+ + PAP | cytosol | 2.8.2.1 | SULT1A1 or SULT1A2 or SULT1A4 or SULT1A3 | - Closed in the default model.
MAR08032 | debrisoquin + H+ + NADPH + O2 → 4-hydroxy-debrisoquine + H2O + NADP+ | cytosol | 1.14.13.- | CYP2C9 or CYP2C19 | -
MAR08034 | H+ + NADPH + O2 + PNP → 4-nitrocatechol + H2O + NADP+ | cytosol | 1.14.13.- | CYP2E1 | - Closed in the default model.
MAR08036 | H+ + lauric acid + NADPH + O2 → 12-hydroxydodecanoic acid + H2O + NADP+ | cytosol | 1.14.15.3 | CYP4A22 or CYP4A11 | - Closed in the default model.
MAR08037 | H+ + myristic acid + NADPH + O2 → 14-hydroxytetradecanoic acid + H2O + NADP+ | cytosol | 1.14.15.3 | CYP4A22 or CYP4A11 | - Closed in the default model.
MAR08038 | H+ + NADPH + O2 + palmitate → 16-hydroxyhexadecanoic acid + H2O + NADP+ | cytosol | 1.14.15.3 | CYP4A22 or CYP4A11 | -
MAR08040 | coumarin + H+ + NADPH + O2 → H2O + NADP+ + umbelliferone | cytosol | 1.14.14.1 | CYP2A13 or CYP2A7 or CYP2A6 | - Closed in the default model.
MAR08043 | antipyrine + H+ + NADPH + 0.5 O2 → edaravone + methanol + NADP+ | cytosol | 1.14.14.1 | CYP2C18 | -
MAR08046 | H+ + NADPH + O2 + omeprazole → 5-hydroxy-omeprazole + H2O + NADP+ | cytosol | 1.14.13.- | CYP2C19 | -
MAR08049 | H+ + NADPH + O2 + paclitaxel → 6-hydroxypaclitaxel + H2O + NADP+ | cytosol | 1.14.14.1 | CYP2C8 | - Closed in the default model.
MAR08052 | H+ + NADPH + O2 + tolbutamide → 4-hydroxy-tolbutamide + H2O + NADP+ | cytosol | 1.14.13.- | CYP2C9 | - Closed in the default model.
MAR08055 | H+ + NADPH + nifedipine + O2 → H2O + hydroxy-nifedipine + NADP+ | cytosol | 1.14.13.32 | CYP3A4 | - Closed in the default model.
MAR08059 | ebastine + H+ + NADPH + O2 → H2O + hydroxylated-ebastine + NADP+ | endoplasmic reticulum | 1.14.14.1 | CYP4F12 | -
MAR08596 | H+ + limonene + NADPH + O2 → (-)-trans-carveol + H2O + NADP+ | cytosol | 1.14.13.80 | CYP2C9 or CYP2C19 | -
MAR08598 | H+ + limonene + NADPH + O2 → H2O + NADP+ + perillyl alcohol | cytosol | - | CYP2C9 or CYP2C19 | - Closed in the default model.
MAR08601 | (+)-alpha-pinene + H+ + NADPH + O2 → alpha-pinene-oxide + H2O + NADP+ | cytosol | - | CYP2C9 or CYP2C19 | - Closed in the default model.
MAR09569 | 4-nitrophenyl-phosphate + H2O → Pi + PNP | extracellular | 3.1.3.1, 3.1.3.2, 3.1.3.41 | ALDH3B1 or ACP3 or ACP5 or ACP2 or ACP4 or ACP1 or PXYLP1 or ALPL or ACP6 or ALPP or ALPG or ALPI or ALDH1A3 | 11797369, 1730777, 388794 Closed in the default model.
Boundary reactions, extracellular, both ways: lovastatin-hydroxyacid form.
Boundary reactions, extracellular, closed by default: pitavastatin-M13.